Drug metabolism - cytochrome P450 in Lactiplantibacillus plantarum
Subsystem of Lactobacillus plantarum strain Nizo2830 (Tjmoutinho/Lactobacillus), a genome-scale metabolic model of Lactiplantibacillus plantarum. It holds 3 reactions and 5 genes.
The model file names no subsystems; reactions are grouped by the subsystem or pathway that their identifiers have in BiGG, VMH, KEGG or MetaCyc, so a group may be only a fragment of its pathway.

1. 4-hydroxy-5-phenyltetrahydro-1,3-oxazin-2-one:NAD+ oxidoreductase (rxn11838_c), EC 1.1.1.1
   NAD + 4-Hydroxy-5-phenyltetrahydro-1,3-oxazin-2-one <=> NADH + H+ + 5-Phenyl-1,3-oxazinane-2,4-dione  (cytosol)
   Genes: 1590_._213_._peg_._2058 or 1590_._213_._peg_._2399 or 1590_._213_._peg_._2534 or 1590_._213_._peg_._2870 or 1590_._213_._peg_._291

2. alcophosphamide:NAD+ oxidoreductase (rxn11809_c), EC 1.1.1.1
   NADH + H+ + Aldophosphamide <=> NAD + Alcophosphamide  (cytosol)
   Genes: 1590_._213_._peg_._2058 or 1590_._213_._peg_._2399 or 1590_._213_._peg_._2534 or 1590_._213_._peg_._2870 or 1590_._213_._peg_._291

3. 2-phenyl-1,3-propanediol monocarbamate:NAD+ oxidoreductase (rxn11834_c), EC 1.1.1.1
   NAD + 2-Phenyl-1,3-propanediol monocarbamate <=> NADH + H+ + 3-Carbamoyl-2-phenylpropionaldehyde  (cytosol)
   Genes: 1590_._213_._peg_._2058 or 1590_._213_._peg_._2399 or 1590_._213_._peg_._2534 or 1590_._213_._peg_._2870 or 1590_._213_._peg_._291

Genes: 1590_._213_._peg_._2058, 1590_._213_._peg_._2399, 1590_._213_._peg_._2534, 1590_._213_._peg_._2870, 1590_._213_._peg_._291